AGORA2 Cutibacterium acnes HL072PA2: Drug metabolism
Organism: Cutibacterium acnes HL072PA2
171 reactions and 2 genes.

- 1-hydroxy S-ibuprofen-glucuronide + H2O -> 1-hydroxy S-ibuprofen + D-glucuronate + H+ in the cytosol. 1-hydroxy S-ibuprofen beta-glucuronidase, encoded by 765075.3.641_56.peg.
- 1-OH-midazolam-glucuronide + H2O -> 1-OH-midazolam + D-glucuronate in the cytosol. 1-OH-midazolam-glucuronide beta-glucuronidase, encoded by 765075.3.641_56.peg.
- 2-hydroxy-atorvastatin-acyl-glucuronide + H2O -> 2-hydroxy-atorvastatin-acid / ortho-hydroxy-atorvastatin acid + D-glucuronate + H+ in the cytosol. 2-hydroxy-atorvastatin-acyl-glucuronide beta-glucuronidase, encoded by 765075.3.641_56.peg.
- 2-hydroxy-atorvastatin-lactone-glucuronide + H2O -> 2-hydroxy-atorvastatin-lactone / ortho-hydroxy-atorvastatin lactone + D-glucuronate in the cytosol. 2-hydroxy-atorvastatin-lactone-glucuronide beta-glucuronidase, encoded by 765075.3.641_56.peg.
- 2-hydroxy S-ibuprofen-glucuronide + H2O -> 2-hydroxy-S-ibuprofen + D-glucuronate + H+ in the cytosol. 2-hydroxy-S-ibuprofen beta-glucuronidase, encoded by 765075.3.641_56.peg.
- 2-Hydroxy Carbamazepine Glucuronide + H2O -> 2-Hydroxycarbamazepine + D-glucuronate in the cytosol. 2-Hydroxy Carbamazepine Glucuronide beta-glucuronidase, encoded by 765075.3.641_56.peg.
- 2-Hydroxymetronidazole Glucuronide + H2O -> 2-Hydroxymetronidazole + D-glucuronate in the cytosol. 2-Hydroxymetronidazole Glucuronide beta-glucuronidase, encoded by 765075.3.641_56.peg.
- 3-hydroxy S-ibuprofen-glucuronide + H2O -> 3-hydroxy S-ibuprofen + D-glucuronate + H+ in the cytosol. 3-hydroxy S-ibuprofen beta-glucuronidase, encoded by 765075.3.641_56.peg.
- 3-Hydroxy Carbamazepine Glucuronide + H2O -> 3-Hydroxycarbamazepine + D-glucuronate in the cytosol. 3-Hydroxy Carbamazepine Glucuronide beta-glucuronidase, encoded by 765075.3.641_56.peg.
- 3-Hydroxydesloratadine Glucuronide + H2O -> 3-Hydroxydesloratadine + D-glucuronate in the cytosol. 3-Hydroxydesloratadine Glucuronide beta-glucuronidase, encoded by 765075.3.641_56.peg.
- 3-Hydroxy N-Desethylamiodarone Glucuronide (3-Hydroxy_MDEA_Glc) (M15) + H2O -> 3-Hydroxy N-Desethylamiodarone (3-Hydroxy_MDEA) (M8) + D-glucuronate in the cytosol. 3-Hydroxy N-Desethylamiodarone Glucuronide (3-Hydroxy_MDEA_Glc) (M15) beta-glucuronidase, encoded by 765075.3.641_56.peg.
- 3-Hydroxymorphinan O-Glucuronide + H2O -> 3-Hydroxymorphinan + D-glucuronate in the cytosol. 3-Hydroxymorphinan O-Glucuronide beta-glucuronidase, encoded by 765075.3.641_56.peg.
- 4-Dehydroxytempol 1-O-Glucuronide + H2O -> 4-Dehydroxytempol + D-glucuronate + H+ in the cytosol. 4-Dehydroxytempol 1-O-Glucuronide beta-glucuronidase, encoded by 765075.3.641_56.peg.
- 4-OH-midazolam-glucuronide + H2O -> 4-OH-midazolam + D-glucuronate in the cytosol. 4-OH-midazolam-glucuronide beta-glucuronidase, encoded by 765075.3.641_56.peg.
- 4-Hydroxydiclofenac Glucuronide + H2O -> 4-Hydroxydiclofenac + D-glucuronate + H+ in the cytosol. 4-Hydroxydiclofenac Glucuronide beta-glucuronidase, encoded by 765075.3.641_56.peg.
- 4-Hydroxybenzyl Ketoprofen Glucuronide + H2O -> 4-Hydroxybenzyl Ketoprofen + D-glucuronate + H+ in the cytosol. 4-Hydroxybenzyl Ketoprofen Glucuronide beta-glucuronidase, encoded by 765075.3.641_56.peg.
- 4-Hydroxy Levamisole Glucuronide + H2O -> 4-Hydroxy Levamisole (M1) + D-glucuronate in the cytosol. 4-Hydroxy Levamisole Glucuronide beta-glucuronidase, encoded by 765075.3.641_56.peg.
- 4-Hydroxymethamphetamine Glucuronide + H2O -> 4-Hydroxymethamphetamine + D-glucuronate + H+ in the cytosol. 4-Hydroxymethamphetamine Glucuronide beta-glucuronidase, encoded by 765075.3.641_56.peg.
- 4-Hydroxypropranolol Glucuronide + H2O -> 4-Hydroxypropanolol + D-glucuronate in the cytosol. 4-Hydroxypropranolol Glucuronide beta-glucuronidase, encoded by 765075.3.641_56.peg.
- 4-Hydroxy Triazolam Glucuronide + H2O -> 4-Hydroxytriazolam + D-glucuronate in the cytosol. 4-Hydroxy Triazolam Glucuronide beta-glucuronidase, encoded by 765075.3.641_56.peg.
- 4-Hydroxyvoriconazole Glucuronide + H2O -> 4-Hydroxyvoriconazole + D-glucuronate + H+ in the cytosol. 4-Hydroxyvoriconazole Glucuronide beta-glucuronidase, encoded by 765075.3.641_56.peg.
- 5-hydroxy-fluvastatin-glucuronide + H2O -> 5-hydroxy-fluvastatin + D-glucuronate in the cytosol. 5-hydroxy-fluvastatin-glucuronide beta-glucuronidase, encoded by 765075.3.641_56.peg.
- 5-Hydroxy-Sulfapyridine-O-Glucuronide + H2O -> 5-Hydroxy-Sulfapyridine + D-glucuronate + H+ in the cytosol. 5-Hydroxy-Sulfapyridine-O-Glucuronide beta-glucuronidase, encoded by 765075.3.641_56.peg.
- 6-beta-OH-gliclazide-glucuronide + H2O -> 6-beta-OH-gliclazide + D-glucuronate in the cytosol. 6-beta-OH-gliclazide-glucuronide beta-glucuronidase, encoded by 765075.3.641_56.peg.
- 6-hydroxy-fluvastatin-glucuronide + H2O -> 6-hydroxy-fluvastatin + D-glucuronate in the cytosol. 6-hydroxy-fluvastatin-glucuronide beta-glucuronidase, encoded by 765075.3.641_56.peg.
- 7-beta-OH-gliclazide-glucuronide + H2O -> 7-beta-OH-gliclazide + D-glucuronate in the cytosol. 7-beta-OH-gliclazide beta-glucuronidase, encoded by 765075.3.641_56.peg.
- 7-hydroxy-Efavirenz Glucuronide + H2O -> 7-hydroxy-Efavirenz + D-glucuronate + H+ in the cytosol. 7-hydroxy-Efavirenz Glucuronide beta-glucuronidase, encoded by 765075.3.641_56.peg.
- 8,14-Dihydroxyefavirenz Glucuronide + H2O -> 8,14-Dihydroxyefavirenz + D-glucuronate + H+ in the cytosol. 8 14-Dihydroxyefavirenz Glucuronide beta-glucuronidase, encoded by 765075.3.641_56.peg.
- 8-hydroxy-Efavirenz Glucuronide + H2O -> 8-hydroxy-Efavirenz + D-glucuronate + H+ in the cytosol. 8-hydroxy-Efavirenz Glucuronide beta-glucuronidase, encoded by 765075.3.641_56.peg.
- Acetaminophen glucuronide + H2O -> acetaminophen/ paracetamol + D-glucuronate in the cytosol. Acetaminophen glucuronide beta-glucuronidase, encoded by 765075.3.641_56.peg.
- Acetaminophen Glucuronide + H2O -> acetaminophen/ paracetamol + D-glucuronate in the cytosol. Acetaminophen Glucuronide beta-glucuronidase, encoded by 765075.3.641_56.peg.
- Acetyl 4-Aminobenzoylglycine Glucuronide + H2O -> Acetyl 4-Aminobenzoylglycine + D-glucuronate in the cytosol. Acetyl 4-Aminobenzoylglycine Glucuronide beta-glucuronidase, encoded by 765075.3.641_56.peg.
- 4-Hydroxyalprazolam Glucuronide + H2O -> 4-Hydroxyalprazolam + D-glucuronate in the cytosol. 4-Hydroxyalprazolam Glucuronide beta-glucuronidase, encoded by 765075.3.641_56.peg.
- Alpha-Hydroxyalprazolam Glucuronide + H2O -> Alpha-Hydroxyalprazolam + D-glucuronate in the cytosol. Alpha-Hydroxyalprazolam Glucuronide beta-glucuronidase, encoded by 765075.3.641_56.peg.
- Desmethylalfentanil Glucuronide (AM14 Glucuronide) + H2O -> Desmethylalfentanil (AM14) + D-glucuronate + H+ in the cytosol. Desmethylalfentanil Glucuronide (AM14 Glucuronide) beta-glucuronidase, encoded by 765075.3.641_56.peg.
- AM1c-glucuronide (cyclosporine) + H2O -> AM1c (cyclosporine) + D-glucuronate in the cytosol. AM1c-glucuronide (cyclosporine) beta-glucuronidase, encoded by 765075.3.641_56.peg.
- N-(4-Hydroxyphenyl)Propanamide Glucuronide (AM5 Glucuronide) + H2O -> N-(4-Hydroxyphenyl)Propanamide (AM5) + D-glucuronate + H+ in the cytosol. N-(4-Hydroxyphenyl)Propanamide Glucuronide (AM5 Glucuronide) beta-glucuronidase, encoded by 765075.3.641_56.peg.
- Desmethylnoralfentanil Glucuronide (AM6 Glucuronide) + H2O -> Desmethylnoralfentanil (AM6) + D-glucuronate + H+ in the cytosol. Desmethylnoralfentanil Glucuronide (AM6 Glucuronide) beta-glucuronidase, encoded by 765075.3.641_56.peg.
- Carboxylamiodarone Glucuronide (M19) + H2O -> Carboxylamiodarone (M12) + D-glucuronate + H+ in the cytosol. Carboxylamiodarone Glucuronide (M19) beta-glucuronidase, encoded by 765075.3.641_56.peg.
- Amiodarone Glucuronide (M16) + H2O -> Amiodarone + D-glucuronate + H+ in the cytosol. Amiodarone Glucuronide (M16) beta-glucuronidase, encoded by 765075.3.641_56.peg.
- Amantadine M6 Glucuronide + H2O -> Oxidation Product Of M3 M6 + D-glucuronate in the cytosol. Amantadine M6 Glucuronide beta-glucuronidase, encoded by 765075.3.641_56.peg.
- 4-Aminobenzoylglycine Glucuronide + H2O -> 4-Aminobenzoylglycine + D-glucuronate in the cytosol. 4-Aminobenzoylglycine Glucuronide beta-glucuronidase, encoded by 765075.3.641_56.peg.
- atorvastatin-acyl-glucuronide / G2 -> atorvastatin-lactone + D-glucuronate in the cytosol. atorvastatin-acyl-glucuronide / G2 beta-glucuronidase, encoded by 765075.3.641_56.peg.
- atorvastatin-ether-glucuronide -G1 + 2 H2O -> atorvastatin-acid + 2 D-glucuronate in the cytosol. atorvastatin-ether-glucuronide -G1 beta-glucuronidase, encoded by 765075.3.641_56.peg.
- atorvastatin-lactone-ether-glucuronide / G3 + H2O -> atorvastatin-lactone + D-glucuronate in the cytosol. atorvastatin-lactone-ether-glucuronide / G3 beta-glucuronidase, encoded by 765075.3.641_56.peg.
- Bis-(P-Hydroxy-Phenyl)-Pyridyl-2-Methane Glucuronide + H2O -> (Bis-(P-Hydroxyphenyl)-Pyridyl-2-Methane + D-glucuronate + H+ in the cytosol. Bis-(P-Hydroxy-Phenyl)-Pyridyl-2-Methane Glucuronide beta-glucuronidase, encoded by 765075.3.641_56.peg.
- BILR M10 + H2O -> BILR 355 + D-glucuronate + H+ in the cytosol. BILR M10 beta-glucuronidase, encoded by 765075.3.641_56.peg.
- BILR M12 + H2O -> BILR M7 + D-glucuronate + H+ in the cytosol. BILR M12 beta-glucuronidase, encoded by 765075.3.641_56.peg.
- BILR M15 + H2O -> BILR M14 + D-glucuronate + H+ in the cytosol. BILR M15 beta-glucuronidase, encoded by 765075.3.641_56.peg.
- BILR M16 + H2O -> BILR 355 + D-glucuronate + H+ in the cytosol. BILR M16 beta-glucuronidase, encoded by 765075.3.641_56.peg.
- Bosentan Glucuronide + H2O -> Bosentan + D-glucuronate + H+ in the cytosol. Bosentan Glucuronide beta-glucuronidase, encoded by 765075.3.641_56.peg.
- Benzoic Acid Glucuronide + H2O -> benzoate + D-glucuronate + H+ in the cytosol. Benzoic Acid Glucuronide beta-glucuronidase, encoded by 765075.3.641_56.peg.
- S-carboxy ibuprofen glucuronide + H2O -> S-carboxy ibuprofen + D-glucuronate + H+ in the cytosol. S-carboxy ibuprofen beta-glucuronidase, encoded by 765075.3.641_56.peg.
- Carbamazepine Glucuronide + H2O -> Carbamazepine + D-glucuronate in the cytosol. Carbamazepine Glucuronide beta-glucuronidase, encoded by 765075.3.641_56.peg.
- CD6168 Glucuronide + H2O -> CD6168 + D-glucuronate + 2 H+ in the cytosol. CD6168 Glucuronide beta-glucuronidase, encoded by 765075.3.641_56.peg.
- Chloramphenicol 3-Glucuronide + H2O -> Chloramphenicol + D-glucuronate in the cytosol. Chloramphenicol 3-Glucuronide beta-glucuronidase, encoded by 765075.3.641_56.peg.
- Carboxycelecoxib Glucuronide + H2O -> Carboxycelecoxib + D-glucuronate + H+ in the cytosol. Carboxycelecoxib Glucuronide beta-glucuronidase, encoded by 765075.3.641_56.peg.
- Celecoxib Glucuronide + H2O -> Celecoxib + D-glucuronate in the cytosol. Celecoxib Glucuronide beta-glucuronidase, encoded by 765075.3.641_56.peg.
- Clopidogrel Acyl-Beta-D-Glucuronide + H2O -> Clopidogrel Carboxylic Acid + D-glucuronate in the cytosol. Clopidogrel Acyl-Beta-D-Glucuronide beta-glucuronidase, encoded by 765075.3.641_56.peg.
- cerivastatin-M1-glucuronide + H2O -> cerivastatin-M1 + D-glucuronate in the cytosol. cerivastatin-M1-glucuronide beta-glucuronidase, encoded by 765075.3.641_56.peg.
- cerivastatin-M23-glucuronide + H2O -> cerivastatin-M23 + D-glucuronate in the cytosol. cerivastatin-M23-glucuronide beta-glucuronidase, encoded by 765075.3.641_56.peg.
- Deaminated Amiodarone Glucuronide (M14) + H2O -> Deaminated Amiodarone (M5) + D-glucuronate in the cytosol. Deaminated Amiodarone Glucuronide (M14) beta-glucuronidase, encoded by 765075.3.641_56.peg.
- Diclofenac Acyl Glucuronide + H2O -> Diclofenac + D-glucuronate + H+ in the cytosol. Diclofenac Acyl Glucuronide beta-glucuronidase, encoded by 765075.3.641_56.peg.
- Di-N-Desethylamiodarone Glucuronide Conjugate (DDEA_Glc) + H2O -> Di-N-Desethylamiodarone (DDEA) + D-glucuronate in the cytosol. Di-N-Desethylamiodarone Glucuronide Conjugate (DDEA_Glc) beta-glucuronidase, encoded by 765075.3.641_56.peg.
- Desmethylastemozole Glucuronide + H2O -> Desmethylastemizole + D-glucuronate in the cytosol. Desmethylastemozole Glucuronide beta-glucuronidase, encoded by 765075.3.641_56.peg.
- Gemcitabine + H2O + H+ -> 2,2-Difluorodeoxyuridine + Ammonium in the cytosol. Cytidine Deaminase (Gemcitabine), encoded by 765075.3.1153.peg.
- Digoxin 16-Glucuronide + H2O -> Digoxin + D-glucuronate + H+ in the cytosol. Digoxin 16-Glucuronide beta-glucuronidase, encoded by 765075.3.641_56.peg.
- Deleobuvir Glucuronide + H2O -> Deleobuvir + D-glucuronate + 2 H+ in the cytosol. Deleobuvir Glucuronide beta-glucuronidase, encoded by 765075.3.641_56.peg.
- Donepezil Metabolite M11 + H2O -> 6-O-Desmethyldonepezil + D-glucuronate in the cytosol. Donepezil Metabolite M11 beta-glucuronidase, encoded by 765075.3.641_56.peg.
- Donepezil Metabolite M12 + H2O -> 5-O-Desmethyl Donepezil + D-glucuronate in the cytosol. Donepezil Metabolite M12 beta-glucuronidase, encoded by 765075.3.641_56.peg.
- Donepezil Metabolite M13 + H2O -> Donepezil Metabolite M9 + D-glucuronate in the cytosol. Donepezil Metabolite M13 beta-glucuronidase, encoded by 765075.3.641_56.peg.
- Donepezil Metabolite M14 + H2O -> Donepezil Metabolite M9 + D-glucuronate in the cytosol. Donepezil Metabolite M14 beta-glucuronidase, encoded by 765075.3.641_56.peg.
- Etravarine Dihydroxylated Glucuronide + H2O -> Etravarine Dihydroxylated (M4, M5, M6) + D-glucuronate + H+ in the cytosol. Etravarine Dihydroxylated Glucuronide beta-glucuronidase, encoded by 765075.3.641_56.peg.
- Dihydroxyvoriconazole Glucuronide + H2O -> Dihydroxyvoriconazole + D-glucuronate + H+ in the cytosol. Dihydroxyvoriconazole Glucuronide beta-glucuronidase, encoded by 765075.3.641_56.peg.
- Dextrorphan O-Glucuronide + H2O -> Dextrorphan + D-glucuronate + H+ in the cytosol. Dextrorphan O-Glucuronide beta-glucuronidase, encoded by 765075.3.641_56.peg.
- Efavirenz Glucuronide + H2O -> Efavirenz + D-glucuronate + H+ in the cytosol. Efavirenz Glucuronide beta-glucuronidase, encoded by 765075.3.641_56.peg.
- Eltrombopag Glucuronide (M2) + H2O -> Eltrombopag + D-glucuronate + H+ in the cytosol. Eltrombopag Glucuronide (M2) beta-glucuronidase, encoded by 765075.3.641_56.peg.
- Eltrombopag M4 (Glucuronide Conjugate) + H2O -> D-glucuronate + H+ + Sb_Y (Intermediate Of M4) in the cytosol. Eltrombopag M4 (Glucuronide Conjugate) beta-glucuronidase, encoded by 765075.3.641_56.peg.
- 17beta-estradiol 3-glucosiduronic acid + H2O -> Estradiol c + D-glucuronate + H+ in the cytosol. Estradiol-17-glucuronide beta-glucuronidase, encoded by 765075.3.641_56.peg.
- 16-Glucuronide-estriol + H2O -> Estriol c + D-glucuronate + H+ in the cytosol. Estriol-16-glucuronide beta-glucuronidase, encoded by 765075.3.641_56.peg.
- estrone 3-glucosiduronic acid + H2O -> Estrone cytosol + D-glucuronate + H+ in the cytosol. Estrone-3-glucuronide beta-glucuronidase, encoded by 765075.3.641_56.peg.
- Ezetimibe Glucuronide + H2O -> Ezetimibe + D-glucuronate in the cytosol. Ezetimibe Glucuronide beta-glucuronidase, encoded by 765075.3.641_56.peg.
- fluvstatin-glucuronide + H2O -> fluvastatin + D-glucuronate in the cytosol. fluvstatin-glucuronide beta-glucuronidase, encoded by 765075.3.641_56.peg.
- des-isopropyl-dihydro-fluvastatin-tetranor-glucuronide + H2O -> des-isopropyl-dihydro-fluvastatin-tetranor + D-glucuronate in the cytosol. des-isopropyl-dihydro-fluvastatin-tetranor-glucuronide beta-glucuronidase, encoded by 765075.3.641_56.peg.
- Galantamine Glucuronide + H2O -> D-glucuronate + Galantamine in the cytosol. Galantamine Glucuronide beta-glucuronidase, encoded by 765075.3.641_56.peg.
- Gemfibrozil 1-O-Beta-Glucuronide + H2O -> D-glucuronate + Gemfibrozil + H+ in the cytosol. Gemfibrozil 1-O-Beta-Glucuronide beta-glucuronidase, encoded by 765075.3.641_56.peg.
- M3 Glucuronide + H2O -> D-glucuronate + Gemfibrozil M3 (Benzoic Acid Metabolite) + H+ in the cytosol. M3 Glucuronide beta-glucuronidase, encoded by 765075.3.641_56.peg.
- M2 Glucuronide + H2O -> D-glucuronate + Gemfibrozil M2 (Benzyl Alcohol Metabolite) + H+ in the cytosol. M2 Glucuronide beta-glucuronidase, encoded by 765075.3.641_56.peg.
- M1 Glucuronide + H2O -> D-glucuronate + Gemfibrozil M1 (4-Ring Hydroxylated Metabolite) + H+ in the cytosol. M1 Glucuronide beta-glucuronidase, encoded by 765075.3.641_56.peg.
- glucuronide-thiomethyl-acetaminophen conjugate + H2O -> D-glucuronate + thiomethyl-conjugate-acetaminophen in the cytosol. glucuronide-thiomethyl-acetaminophen conjugate beta-glucuronidase, encoded by 765075.3.641_56.peg.
- H2O + Hesperetin 3,7-Diglucuronide -> D-glucuronate + Hesperetin 7-O-Glucuronide (Aglycone Of Hesperidin) in the cytosol. Hesperetin 3 7-Diglucuronide beta-glucuronidase, encoded by 765075.3.641_56.peg.
- H2O + Hesperetin 7-O-Glucuronide (Aglycone Of Hesperidin) -> D-glucuronate + Hesperetin in the cytosol. Hesperetin 7-O-Glucuronide (Aglycone Of Hesperidin) beta-glucuronidase, encoded by 765075.3.641_56.peg.
- H2O + Hesperetin 3,7-Diglucuronide -> D-glucuronate + Hesperetin 3-O-Glucuronide (Aglycone Of Hesperidin) in the cytosol. Hesperetin 3 7-Diglucuronide beta-glucuronidase, encoded by 765075.3.641_56.peg.
- H2O + Hesperetin 3-O-Glucuronide (Aglycone Of Hesperidin) -> D-glucuronate + Hesperetin in the cytosol. Hesperetin 3-O-Glucuronide (Aglycone Of Hesperidin) beta-glucuronidase, encoded by 765075.3.641_56.peg.
- H2O + Hesperetin 3-O-Glucuronide 7-Sulfate -> D-glucuronate + H+ + Hesperetin 7-O-Sulfate in the cytosol. Hesperetin 3-O-Glucuronide 7-Sulfate beta-glucuronidase, encoded by 765075.3.641_56.peg.
- H2O + Hesperetin 7-O-Glucuronide 3-Sulfate -> D-glucuronate + H+ + Hesperetin 3-O-Sulfate in the cytosol. Hesperetin 7-O-Glucuronide 3-Sulfate beta-glucuronidase, encoded by 765075.3.641_56.peg.
- H2O + ibuprofen acyl glucuronide -> D-glucuronate + H+ + ibuprofen-S in the cytosol. ibuprofen acyl glucuronide beta-glucuronidase, encoded by 765075.3.641_56.peg.
- H2O + Indomethacin Glucuronide -> D-glucuronate + H+ + Indomethacin in the cytosol. Indomethacin Glucuronide beta-glucuronidase, encoded by 765075.3.641_56.peg.
- H2O + Indanyl Glucuronide M1 -> D-glucuronate + H+ + Indinavir in the cytosol. Indanyl Glucuronide M1 beta-glucuronidase, encoded by 765075.3.641_56.peg.
- H2O + Isosorbide 5-Mononitrate 2-Beta-D-Glucuronide -> D-glucuronate + Isosorbide 5-Mononitrate in the cytosol. Isosorbide 5-Mononitrate 2-Beta-D-Glucuronide beta-glucuronidase, encoded by 765075.3.641_56.peg.
- H2O + Ketoprofen Glucuronide -> D-glucuronate + H+ + Ketoprofen (2-(3-Benzoylphenyl)Propionic Acid) in the cytosol. Ketoprofen Glucuronide beta-glucuronidase, encoded by 765075.3.641_56.peg.
- H2O + Losartan-N1-glucuronide -> D-glucuronate + H+ + Losartan in the cytosol. Losartan-N1-glucuronide beta-glucuronidase, encoded by 765075.3.641_56.peg.
- H2O + Losartan-M4 (glucuronide derivative) -> D-glucuronate + H+ + Losartan-E3174/ losartan-M6 in the cytosol. Losartan-M4 (glucuronide derivative) beta-glucuronidase, encoded by 765075.3.641_56.peg.
- H2O + Losartan-N2-glucuronide / Losartan-M7 -> D-glucuronate + H+ + Losartan in the cytosol. Losartan-N2-glucuronide / Losartan-M7 beta-glucuronidase, encoded by 765075.3.641_56.peg.
- H2O + Midazolam-Glucuronide -> D-glucuronate + H+ + Midazolam in the cytosol. Midazolam-glucuronide beta-glucuronidase, encoded by 765075.3.641_56.peg.
- H2O + Midazolam Glucuronide -> D-glucuronate + Midazolam in the cytosol. Midazolam Glucuronide beta-glucuronidase, encoded by 765075.3.641_56.peg.
- H2O + Misonidazole Glucuronide -> D-glucuronate + Misonidazole in the cytosol. Misonidazole Glucuronide beta-glucuronidase, encoded by 765075.3.641_56.peg.
- H2O + Morphine 3-Glucuronide -> D-glucuronate + H+ + Morphine in the cytosol. Morphine 3-Glucuronide beta-glucuronidase, encoded by 765075.3.641_56.peg.
- H2O + Morphine 6-Glucuronide -> D-glucuronate + H+ + Morphine in the cytosol. Morphine 6-Glucuronide beta-glucuronidase, encoded by 765075.3.641_56.peg.
- H2O + Metronidazole Beta-D-Glucuronide -> D-glucuronate + Metronidazole in the cytosol. Metronidazole Beta-D-Glucuronide beta-glucuronidase, encoded by 765075.3.641_56.peg.
- H2O + Nisoldipine (M5) Glucuronide -> D-glucuronate + H+ + Nisoldipine (M5) in the cytosol. Nisoldipine (M5) Glucuronide beta-glucuronidase, encoded by 765075.3.641_56.peg.
- H2O + H+ + Norverapamil Glucuronide -> D-glucuronate + Norverapamil in the cytosol. Norverapamil Glucuronide beta-glucuronidase, encoded by 765075.3.641_56.peg.
- N-Hydroxylated Phenacetin Glucuronide + H2O -> N-Hydroxylated Phenacetin + D-glucuronate in the cytosol. N-Hydroxylated Phenacetin Glucuronide beta-glucuronidase, encoded by 765075.3.641_56.peg.
- H2O + O-Desmethylepigalantamine Glucuronide -> D-glucuronate + O-Desmethylepigalantamine in the cytosol. O-Desmethylepigalantamine Glucuronide beta-glucuronidase, encoded by 765075.3.641_56.peg.
- H2O + O-Desmethylgalantamine Glucuronide -> D-glucuronate + O-Desmethylgalantamine in the cytosol. O-Desmethylgalantamine Glucuronide beta-glucuronidase, encoded by 765075.3.641_56.peg.
- H2O + Etravarine Monohydroxylated Glucuronide (M7) -> D-glucuronate + H+ + Etravarine Monohydroxylated (M1, M2, M3) in the cytosol. Etravarine Monohydroxylated Glucuronide (M7) beta-glucuronidase, encoded by 765075.3.641_56.peg.
- H2O + Phenobarbital O-Glucuronide -> D-glucuronate + P-Hydroxyphenobarbital in the cytosol. Phenobarbital O-Glucuronide beta-glucuronidase, encoded by 765075.3.641_56.peg.
- H2O + 3-(3-Hydroxyphenyl)Propionate Glucuronide -> D-glucuronate + p-hydroxyphenylpropionic acid in the cytosol. 3-(3-Hydroxyphenyl)Propionate Glucuronide beta-glucuronidase, encoded by 765075.3.641_56.peg.
- H2O + Phenacetin Glucuronide -> N-Hydroxylated Phenacetin + D-glucuronate in the cytosol. Phenacetin Glucuronide beta-glucuronidase, encoded by 765075.3.641_56.peg.
- H2O + Probenecid Acyl Beta-D-Glucuronide -> D-glucuronate + H+ + Probenecid in the cytosol. Probenecid Acyl Beta-D-Glucuronide beta-glucuronidase, encoded by 765075.3.641_56.peg.
- H2O + Prontosil Glucuronide -> D-glucuronate + Prontosil in the cytosol. Prontosil Glucuronide beta-glucuronidase, encoded by 765075.3.641_56.peg.
- H2O + Propranolol Glucuronide -> D-glucuronate + Propranolol in the cytosol. Propranolol Glucuronide beta-glucuronidase, encoded by 765075.3.641_56.peg.
- H2O + Paroxetine Mii Glucuronide -> D-glucuronate + H+ + Paroxetine Mii in the cytosol. Paroxetine Mii Glucuronide beta-glucuronidase, encoded by 765075.3.641_56.peg.
- H2O + Paroxetine Mi Glucuronide -> D-glucuronate + H+ + Paroxetine Mi in the cytosol. Paroxetine Mi Glucuronide beta-glucuronidase, encoded by 765075.3.641_56.peg.
- 2 H2O + pitavastatin-glucuronide -> 2 D-glucuronate + 2 H+ + pitavastatin in the cytosol. pitavastatin-glucuronide beta-glucuronidase, encoded by 765075.3.641_56.peg.
- H2O + pravastatin glucuronide -> D-glucuronate + pravastatin in the cytosol. pravastatin glucuronide beta-glucuronidase, encoded by 765075.3.641_56.peg.
- H2O + Lactam N-Glucuronide Of R406 -> D-glucuronate + H+ + R406 in the cytosol. Lactam N-Glucuronide Of R406 beta-glucuronidase, encoded by 765075.3.641_56.peg.
- H2O + Glucuronide R529 -> D-glucuronate + H+ + R529 in the cytosol. Glucuronide R529 beta-glucuronidase, encoded by 765075.3.641_56.peg.
- H2O + regorafenib-N-ß-glucuronide -> D-glucuronate + H+ + Regorafenib in the cytosol. Regorafenib-glucuronide beta-glucuronidase, encoded by 765075.3.641_56.peg.
- H2O + Repaglinide Acyl-Beta-D-Glucuronide -> D-glucuronate + H+ + Repaglinide in the cytosol. Repaglinide Acyl-Beta-D-Glucuronide beta-glucuronidase, encoded by 765075.3.641_56.peg.
- H2O + SKF 104557 Carbamyl Glucuronide -> CO2 + D-glucuronate + H+ + SKF 104557 (N-Despropyl Ropinirole) in the cytosol. SKF 104557 Carbamyl Glucuronide beta-glucuronidase, encoded by 765075.3.641_56.peg.
- H2O + SKF 96990 Glucuronide -> D-glucuronate + SKF 96990 in the cytosol. SKF 96990 Glucuronide beta-glucuronidase, encoded by 765075.3.641_56.peg.
- H2O + SKF 89124 Glucuronide -> D-glucuronate + Hydroxy Ropinirole in the cytosol. SKF 89124 Glucuronide beta-glucuronidase, encoded by 765075.3.641_56.peg.
- 2 H2O + rosuvastatin-glucuronide -> 2 D-glucuronate + 2 H+ + rosuvastatin in the cytosol. rosuvastatin-glucuronide beta-glucuronidase, encoded by 765075.3.641_56.peg.
- R-6-Hydroxywarfarin Glucuronate + H2O -> R-6-Hydroxywarfarin + D-glucuronate + 2 H+ in the cytosol. R-6-Hydroxywarfarin Glucuronate beta-glucuronidase, encoded by 765075.3.641_56.peg.
- R-7-Hydroxy Warfarin Glucuronate + H2O -> R-7-Hydroxywarfarin + D-glucuronate + 2 H+ in the cytosol. R-7-Hydroxy Warfarin Glucuronate beta-glucuronidase, encoded by 765075.3.641_56.peg.
- R-8-Hydroxywarfarin Glucuronate + H2O -> R-8-Hydroxywarfarin + D-glucuronate + 2 H+ in the cytosol. R-8-Hydroxywarfarin Glucuronate beta-glucuronidase, encoded by 765075.3.641_56.peg.
- H2O + SCH 488128 -> Ezetimibe + D-glucuronate in the cytosol. SCH 488128 beta-glucuronidase, encoded by 765075.3.641_56.peg.
- H2O + SCH 57871 Glucuronide -> D-glucuronate + SCH 57871 in the cytosol. SCH 57871 Glucuronide beta-glucuronidase, encoded by 765075.3.641_56.peg.
- H2O + Nw 1689 Acyl Glucuronide -> D-glucuronate + H+ + Nw 1689 (N-Dealkylated Safinamide) in the cytosol. Nw 1689 Acyl Glucuronide beta-glucuronidase, encoded by 765075.3.641_56.peg.
- H2O + Sulfathiazole Glucuronide -> D-glucuronate + Sulfathiazole in the cytosol. Sulfathiazole Glucuronide beta-glucuronidase, encoded by 765075.3.641_56.peg.
- H2O + simvastatin-acyl-glucuronide -> D-glucuronate + H+ + simvastatin dihydroxy acid form in the cytosol. simvastatin-acyl-glucuronide beta-glucuronidase, encoded by 765075.3.641_56.peg.
- H2O + 2-Sulfamoylacetylphenol Glucuronide -> D-glucuronate + H+ + 2-Sulfamoylacetylphenol in the cytosol. 2-Sulfamoylacetylphenol Glucuronide beta-glucuronidase, encoded by 765075.3.641_56.peg.
- H2O + SN38 glucuronide -> D-glucuronate + H+ + SN-38 in the cytosol. SN38 glucuronide beta-glucuronidase, encoded by 765075.3.641_56.peg.
- H2O + Sulfinpyrazone Glucuronide -> D-glucuronate + Sulfinpyrazone in the cytosol. Sulfinpyrazone Glucuronide beta-glucuronidase, encoded by 765075.3.641_56.peg.
- H2O + Sulfinpyrazone Sulfone Glucuronide -> D-glucuronate + Sulfinpyrazone Sulfone in the cytosol. Sulfinpyrazone Sulfone Glucuronide beta-glucuronidase, encoded by 765075.3.641_56.peg.
- H2O + Sitagliptin M3 (Ether Glucuronide Conjugate Of A Hydroxylated Derivative) -> D-glucuronate + Sitagliptin in the cytosol. Sitagliptin M3 (Ether Glucuronide Conjugate Of A Hydroxylated Derivative) beta-glucuronidase, encoded by 765075.3.641_56.peg.
- H2O + H+ + Sitagliptin M4 (N-Carbomyl Glucuronide Conjugate) -> CO2 + D-glucuronate + Sitagliptin in the cytosol. Sitagliptin M4 (N-Carbomyl Glucuronide Conjugate) beta-glucuronidase, encoded by 765075.3.641_56.peg.
- S-4-Hydroxywarfarin Glucuronate + H2O -> S-4-Hydroxywarfarin + D-glucuronate + 2 H+ in the cytosol. S-4-Hydroxywarfarin Glucuronate beta-glucuronidase, encoded by 765075.3.641_56.peg.
- S-6-Hydroxywarfarin Glucuronate + H2O -> S-6-Hydroxywarfarin + D-glucuronate + 2 H+ in the cytosol. S-6-Hydroxywarfarin Glucuronate beta-glucuronidase, encoded by 765075.3.641_56.peg.
- H2O + N-(2-Methyl-3-Chlorophenyl)-Anthranilic Acid -> D-glucuronate + H+ + Tolfenamic Acid in the cytosol. N-(2-Methyl-3-Chlorophenyl)-Anthranilic Acid beta-glucuronidase, encoded by 765075.3.641_56.peg.
- H2O + Troglitazone Glucuronide -> D-glucuronate + Troglitazone in the cytosol. Troglitazone Glucuronide beta-glucuronidase, encoded by 765075.3.641_56.peg.
- H2O + N-(2-Hydroxymethyl-3-Chlorophenyl)-Anthranilic Acid -> D-glucuronate + H+ + Tolfenamic Acid 2 in the cytosol. N-(2-Hydroxymethyl-3-Chlorophenyl)-Anthranilic Acid beta-glucuronidase, encoded by 765075.3.641_56.peg.
- H2O + N-(2-Hydroxymethyl-3-Chloro-4-Hydroxyphenyl)-Anthranilic Acid -> D-glucuronate + H+ + Tolfenamic Acid 2A in the cytosol. N-(2-Hydroxymethyl-3-Chloro-4-Hydroxyphenyl)-Anthranilic Acid beta-glucuronidase, encoded by 765075.3.641_56.peg.
- H2O + N-(2-Formyl-3-Chlorophenyl) Anthranilic Acid -> D-glucuronate + H+ + Tolfenamic Acid 3 in the cytosol. N-(2-Formyl-3-Chlorophenyl) Anthranilic Acid beta-glucuronidase, encoded by 765075.3.641_56.peg.
- H2O + Tolfenamic Acid M4A -> D-glucuronate + H+ + Tolfenamic Acid 1A in the cytosol. Tolfenamic Acid M4A beta-glucuronidase, encoded by 765075.3.641_56.peg.
- H2O + N-(2-Methyl-3- Chloro-4-Hydroxyphenyl)-Anthranilic Acid -> D-glucuronate + H+ + Tolfenamic Acid 1A in the cytosol. N-(2-Methyl-3- Chloro-4-Hydroxyphenyl)-Anthranilic Acid beta-glucuronidase, encoded by 765075.3.641_56.peg.
- H2O + Tolfenamic Acid M5A -> D-glucuronate + Tolfenamic Acid 1B in the cytosol. Tolfenamic Acid M5A beta-glucuronidase, encoded by 765075.3.641_56.peg.
- H2O + Tolfenamic Acid M5B -> D-glucuronate + N-(2-Methyl-3-Chloro-5-Hydroxyphenyl)-Anthranilic Acid in the cytosol. Tolfenamic Acid M5B beta-glucuronidase, encoded by 765075.3.641_56.peg.
- H2O + N-(2-Methyl-3-Chloro-5-Hydroxyphenyl)-Anthranilic Acid -> D-glucuronate + H+ + Tolfenamic Acid 1B in the cytosol. N-(2-Methyl-3-Chloro-5-Hydroxyphenyl)-Anthranilic Acid beta-glucuronidase, encoded by 765075.3.641_56.peg.
- H2O + N-(2-Carboxy-3-Chlorophenyl)-Anthranilic Acid -> D-glucuronate + H+ + Tolfenamic Acid 4 in the cytosol. N-(2-Carboxy-3-Chlorophenyl)-Anthranilic Acid beta-glucuronidase, encoded by 765075.3.641_56.peg.
- H2O + N-(2-Methyl-3-Chloro-4-Metoxyphenyl)-Anthranilic Acid -> D-glucuronate + H+ + Tolfenamic Acid 1X in the cytosol. N-(2-Methyl-3-Chloro-4-Metoxyphenyl)-Anthranilic Acid beta-glucuronidase, encoded by 765075.3.641_56.peg.
- H2O + Telmisartan Glucuronide -> D-glucuronate + H+ + Telmisartan in the cytosol. Telmisartan Glucuronide beta-glucuronidase, encoded by 765075.3.641_56.peg.
- H2O + Tolcapone N-Acetyl Amino Glucuronide -> D-glucuronate + Tolcapone N-Acetyl Amino Metabolite in the cytosol. Tolcapone N-Acetyl Amino Glucuronide beta-glucuronidase, encoded by 765075.3.641_56.peg.
- H2O + Tolcapone Amine Glucuronide -> D-glucuronate + Tolcapone Amine Derivative in the cytosol. Tolcapone Amine Glucuronide beta-glucuronidase, encoded by 765075.3.641_56.peg.
- H2O + Tolcapone 3-Beta-D-Glucuronide -> D-glucuronate + Tolcapone in the cytosol. Tolcapone 3-Beta-D-Glucuronide beta-glucuronidase, encoded by 765075.3.641_56.peg.
- H2O + Tempol 1-O-Glucuronide And 4-O-Glucoside -> D-glucuronate + H+ + Tempol 4-O-Glucoside in the cytosol. Tempol 1-O-Glucuronide And 4-O-Glucoside beta-glucuronidase, encoded by 765075.3.641_56.peg.
- H2O + Tempol 4-O-Glucuronide -> D-glucuronate + H+ + Tempol Hydroxylamine in the cytosol. Tempol 4-O-Glucuronide beta-glucuronidase, encoded by 765075.3.641_56.peg.
- H2O + thiomethyl-sulphoxide-acetaminophen-glucuronide -> D-glucuronate + thiomethyl-sulphoxide-conjugate-acetaminophen in the cytosol. thiomethyl-sulphoxide-acetaminophen-glucuronide beta-glucuronidase, encoded by 765075.3.641_56.peg.
- 2 S-Adenosyl-L-homocysteine + Eltrombopag M3 (Glucuronide Conjugate) + 4 H+ + 2 NADH -> 2 S-Adenosyl-L-methionine + D-glucuronate + 2 NAD+ + Sb-611855 (Intermediate Of M3) in the cytosol. Eltrombopag M3 (Glucuronide Conjugate) beta-glucuronidase, encoded by 765075.3.641_56.peg.
- S-Adenosyl-L-methionine + glucuronide-conjugate of 3-methoxy-acetaminophen + H2O -> 3-methoxy-acetaminophen + S-Adenosyl-L-homocysteine + D-glucuronate + H+ in the cytosol. glucuronide-conjugate of 3-methoxy-acetaminophen beta-glucuronidase, encoded by 765075.3.641_56.peg.

Genes: 765075.3.641_56.peg, 765075.3.1153.peg